A KEGG organism pathway
Organism: Kwoniella dendrophila (Eukaryotes > Fungi > Basidiomycetes > Tremellomycetes)
Derived from the reference map by orthology, which does not show that the pathway is active here.

Reaction sequence 1
1) D-Fructose 6-phosphate => D-Glucosamine 6-phosphate. L-Glutamine + D-Fructose 6-phosphate <=> L-Glutamate + D-Glucosamine 6-phosphate (R00768, EC 2.6.1.16). Catalysed by glutamine---fructose-6-phosphate transaminase (isomerizing): L201_003605 (91094275).
2) D-Glucosamine 6-phosphate => N-Acetyl-D-glucosamine 6-phosphate. Acetyl-CoA + D-Glucosamine 6-phosphate <=> CoA + N-Acetyl-D-glucosamine 6-phosphate (R02058, EC 2.3.1.4). Catalysed by glucosamine-phosphate N-acetyltransferase: L201_006286 (91096955).
3) N-Acetyl-D-glucosamine 6-phosphate <=> N-Acetyl-alpha-D-glucosamine 1-phosphate (R08193, EC 5.4.2.3). Catalysed by phosphoacetylglucosamine mutase: L201_008010 (91098678).
4) N-Acetyl-alpha-D-glucosamine 1-phosphate => UDP-N-acetyl-alpha-D-glucosamine. UTP + N-Acetyl-alpha-D-glucosamine 1-phosphate <=> Diphosphate + UDP-N-acetyl-alpha-D-glucosamine (R00416, EC 2.7.7.23). Catalysed by UDP-N-acetylglucosamine/UDP-N-acetylgalactosamine diphosphorylase: L201_005921 (91096591).

Reaction sequence 2
1) alpha-D-Glucose => alpha-D-Glucose 6-phosphate. ATP + alpha-D-Glucose <=> ADP + alpha-D-Glucose 6-phosphate (R01786, EC 2.7.1.1). Catalysed by hexokinase: L201_002480 (91093152), L201_004920 (91095590).
2) alpha-D-Glucose 6-phosphate => D-Glucose 1-phosphate. D-Glucose 1-phosphate <=> alpha-D-Glucose 6-phosphate (R00959, EC 5.4.2.2). Catalysed by phosphoglucomutase: L201_003271 (91093941).
3) D-Glucose 1-phosphate => UDP-glucose. UTP + D-Glucose 1-phosphate <=> Diphosphate + UDP-glucose (R00289, EC 2.7.7.9). Catalysed by UTP--glucose-1-phosphate uridylyltransferase: L201_001084 (91091756).

Reaction sequence 3
1) D-Mannose => D-Mannose 6-phosphate. ATP + D-Mannose <=> ADP + D-Mannose 6-phosphate (R01326, EC 2.7.1.1). Catalysed by hexokinase: L201_002480, L201_004920.
2) D-Mannose 6-phosphate <=> D-Mannose 1-phosphate (R01818, EC 5.4.2.8). Catalysed by phosphomannomutase: L201_000905 (91091577).
3) D-Mannose 1-phosphate => GDP-mannose. GTP + D-Mannose 1-phosphate <=> Diphosphate + GDP-mannose (R00885, EC 2.7.7.13). Catalysed by mannose-1-phosphate guanylyltransferase: L201_005555 (91096225), L201_007323 (91097992).

Reaction sequence 4
1) GDP-mannose => GDP-4-dehydro-6-deoxy-D-mannose. GDP-mannose <=> GDP-4-dehydro-6-deoxy-D-mannose + H2O (R00888, EC 4.2.1.47). Catalysed by GDPmannose 4,6-dehydratase: L201_004655 (91095325).
2) GDP-4-dehydro-6-deoxy-D-mannose => GDP-L-fucose. GDP-L-fucose + NADP+ <=> GDP-4-dehydro-6-deoxy-D-mannose + NADPH + H+ (R05692, EC 1.1.1.271). Catalysed by GDP-L-fucose synthase: L201_000575 (91091247).

Reaction sequence 5
1) UDP-glucose <=> UDP-alpha-D-galactose (R00291, EC 5.1.3.2). Catalysed by UDP-glucose 4-epimerase: L201_007027 (91097696).
2) UDP-alpha-D-galactose <=> UDP-alpha-D-galactofuranose (R00505, EC 5.4.99.9). Catalysed by UDP-galactopyranose mutase: L201_005264 (91095934).

Reaction sequence 6 (genes listed for only part of it)
1) UDP-glucose => UDP-glucuronate. UDP-glucose + H2O + 2 NAD+ <=> UDP-glucuronate + 2 NADH + 2 H+ (R00286, EC 1.1.1.22). Catalysed by UDPglucose 6-dehydrogenase: L201_007588 (91098256).
2) UDP-glucuronate => UDP-D-xylose. UDP-glucuronate <=> UDP-D-xylose + CO2 (R01384, EC 4.1.1.35). Catalysed by UDP-glucuronate decarboxylase: L201_005557 (91096227).
3) UDP-D-xylose <=> UDP-L-arabinose. Reaction R01473. No gene is listed for this step.

Further reactions
- N-Acetyl-alpha-D-galactosamine 1-phosphate => UDP-N-acetyl-D-galactosamine. UTP + N-Acetyl-alpha-D-galactosamine 1-phosphate <=> Diphosphate + UDP-N-acetyl-D-galactosamine (R10183, EC 2.7.7.83). Catalysed by UDP-N-acetylglucosamine/UDP-N-acetylgalactosamine diphosphorylase: L201_005921.
- myo-Inositol => D-Glucuronate. myo-Inositol + Oxygen <=> D-Glucuronate + H2O (R01184, EC 1.13.99.1). Catalysed by inositol oxygenase: L201_006392 (91097061).
- alpha-D-Glucose 6-phosphate <=> D-Fructose 6-phosphate (R13199, EC 5.3.1.9). Catalysed by glucose-6-phosphate isomerase: L201_004796 (91095466).
- D-Fructose => D-Fructose 6-phosphate. ATP + D-Fructose <=> ADP + D-Fructose 6-phosphate (R00760, EC 2.7.1.1). Catalysed by hexokinase: L201_002480, L201_004920.
- D-Glucosamine => D-Glucosamine 6-phosphate. ATP + D-Glucosamine <=> ADP + D-Glucosamine 6-phosphate (R01961, EC 2.7.1.1). Catalysed by hexokinase: L201_002480, L201_004920.

Name of this pathway: Biosynthesis of nucleotide sugars - Kwoniella dendrophila
KEGG pathway kep01250
Class: Pathway map

Modules complete in this genome
- UDP-Glc biosynthesis, Glc => UDP-Glc (M00549)
- UDP-GlcNAc biosynthesis, eukaryotes, Fru-6P => UDP-GlcNAc (M00892)
- GDP-L-Fuc biosynthesis, GDP-Man => GDP-L-Fuc (M01016)
- UDP-Galf biosynthesis, UDP-Glc => UDP-Galf (M01004)
- GDP-Man biosynthesis, Man => GDP-Man (M01015)
- GDP-Man biosynthesis, Fru-6P => GDP-Man (M01000)
